AGORA2 Staphylococcus epidermidis VCU128: Glycerophospholipid metabolism (part 1 of 2)
Organism: Staphylococcus epidermidis VCU128
177 reactions and 64 genes.

reaction | equation | compartment | EC | gene rule | PMID
AIHPDCOATA: 14-methyl-hexa-decanoyl-ACP[acyl-carrier-protein] transferase | 14-methyl-hexa-decanoyl-ACP + Coenzyme A <=> acyl carrier protein + fa12coa,Anteiso-C17:0 CoA Anteisoheptadecanoyl-CoA | cytosol | 2.3.1.180 | SEVCU128_RS04105 or WP_002490495.1 | -
2MBCOATA: 2-methylbutanoyl-CoA[acyl-carrier-protein] transferase | 2-methylbutanoyl-CoA(4-) + acyl carrier protein <=> 2-methylbutanoyl-ACP,2-methylbutyryl-ACP + Coenzyme A | cytosol | 2.3.1.180 | SEVCU128_RS04105 or WP_002490495.1 | -
AIPDCOATA: 12-methyl-tetra-decanoyl-ACP[acyl-carrier-protein] transferase | 12-methyl-tetra-decanoyl-ACP + Coenzyme A <=> acyl carrier protein + fa4coa,Anteiso-C15:0 CoA Anteisopentadecanoyl-CoA | cytosol | 2.3.1.180 | WP_002490495.1 or SEVCU128_RS04105 | -
IBCOATA: 2-methylpropionyl-CoA[acyl-carrier-protein] transferase | acyl carrier protein + isobutyryl-CoA(4-) <=> 2-methylpropionyl-ACP,isobutyryl-ACP + Coenzyme A | cytosol | 2.3.1.180 | WP_002490495.1 or SEVCU128_RS04105 | -
IHDCOATA: 14-methyl-pentadecanoyl-ACP[acyl-carrier-protein] transferase | 14-methyl-pentadecanoyl-ACP + Coenzyme A <=> acyl carrier protein + fa6coa,Iso-C16:0 CoA Isohexadecanoyl-CoA | cytosol | 2.3.1.180 | SEVCU128_RS04105 or WP_002490495.1 | -
IHPDCOATA: 15-methyl-hexa-decanoyl-ACP[acyl-carrier-protein] transferase | 15-methyl-hexa-decanoyl-ACP + Coenzyme A <=> acyl carrier protein + fa11coa, Iso-C17:0 CoA Isoheptadecanoyl-CoA | cytosol | 2.3.1.180 | SEVCU128_RS04105 or WP_002490495.1 | -
IPDCOATA: 13-methyl-tetra-decanoyl-ACP[acyl-carrier-protein] transferase | 13-methyl-tetra-decanoyl-ACP + Coenzyme A <=> acyl carrier protein + fa3coa,Iso-C15:0 CoA Isopentadecanoyl-CoA | cytosol | 2.3.1.180 | WP_002490495.1 or SEVCU128_RS04105 | -
ITDCOATA: 12-methyl-tridecanoyl-ACP[acyl-carrier-protein] transferase | 12-methyl-tridecanoyl-ACP + Coenzyme A <=> acyl carrier protein + fa1coa,Iso-C14:0 CoA Isotetradecanoyl-CoA | cytosol | 2.3.1.180 | SEVCU128_RS04105 or WP_002490495.1 | -
IVCOATA: 3-methylbutanoyl-CoA[acyl-carrier-protein] transferase | acyl carrier protein + Isovaleryl-CoA <=> 3-methylbutanoyl-ACP,isovaleryl-ACP + Coenzyme A | cytosol | 2.3.1.180 | SEVCU128_RS04105 or WP_002490495.1 | -
PMTCOATA: hexadecanoyl-ACP[acyl-carrier-protein] transferase | Coenzyme A + Palmitoyl-ACP (n-C16:0ACP) <=> acyl carrier protein + Palmitoyl-CoA (n-C16:0CoA) | cytosol | 2.3.1.180 | WP_002490495.1 or SEVCU128_RS04105 | -
STCOATA: stearyl-ACP[acyl-carrier-protein] transferase | Coenzyme A + Octadecanoyl-ACP (n-C18:0ACP) <=> acyl carrier protein + Stearoyl-CoA (n-C18:0CoA) | cytosol | 2.3.1.180 | SEVCU128_RS04105 or WP_002490495.1 | -
TDCOATA: tetradecanoyl-ACP[acyl-carrier-protein] transferase | Coenzyme A + Myristoyl-ACP (n-C14:0ACP) <=> acyl carrier protein + Tetradecanoyl-CoA (n-C14:0CoA) | cytosol | 2.3.1.180 | WP_002490495.1 or SEVCU128_RS04105 | -
ACOAAGPAT140: myristoyl-1-acylglycerol-3-phosphate O-acyltransferase | 1-tetradecanoyl-sn-glycerol 3-phosphate + Tetradecanoyl-CoA (n-C14:0CoA) => Coenzyme A + 1,2-ditetradecanoyl-sn-glycerol 3-phosphate | cytosol | 2.3.1.51 | WP_002446687.1 or SEVCU128_RS08560 | -
DASYN140: CDP-diacylglycerol synthetase (n-C14:0) | CTP + proton + 1,2-ditetradecanoyl-sn-glycerol 3-phosphate => CDP-1,2-ditetradecanoylglycerol + Diphosphate | cytosol | 2.7.7.41 | EQW00_RS07940 [WP_001829499.1] or SEVCU128_RS11410 | -
PGSA140: Phosphatidylglycerol synthase (n-C14:0) | CDP-1,2-ditetradecanoylglycerol + Glycerol 3-phosphate => CMP + proton + Phosphatidylglycerophosphate (ditetradecanoyl, n-C14:0) | cytosol | 2.7.8.5 | SEVCU128_RS11520 or WP_002470245.1 | -
ACOAAGPAT180: stearoyl-1-acylglycerol-3-phosphate O-acyltransferase | 1-octadecanoyl-sn-glycerol 3-phosphate + Stearoyl-CoA (n-C18:0CoA) => Coenzyme A + 1,2-dioctadecanoyl-sn-glycerol 3-phosphate | cytosol | 2.3.1.51 | SEVCU128_RS08560 or WP_002446687.1 | -
DASYN180: CDP-diacylglycerol synthetase (n-C18:0) | CTP + proton + 1,2-dioctadecanoyl-sn-glycerol 3-phosphate => CDP-1,2-dioctadecanoylglycerol + Diphosphate | cytosol | 2.7.7.41 | EQW00_RS07940 [WP_001829499.1] or SEVCU128_RS11410 | -
PGSA180: Phosphatidylglycerol synthase (n-C18:0) | CDP-1,2-dioctadecanoylglycerol + Glycerol 3-phosphate => CMP + proton + Phosphatidylglycerophosphate (dioctadecanoyl, n-C18:0) | cytosol | 2.7.8.5 | SEVCU128_RS11520 or WP_002470245.1 | -
PGPP180: phosphatidylglycerol phosphate phosphatase (n-C18:0) | Water + Phosphatidylglycerophosphate (dioctadecanoyl, n-C18:0) => Phosphatidylglycerol (dioctadecanoyl, n-C18:0) + hydrogenphosphate | cytosol | 3.1.3.27 | - | -
CLPNS180: stearoyl-cardiolipin synthase | 2 Phosphatidylglycerol (dioctadecanoyl, n-C18:0) <=> cardiolipin (tetraoctadecanoyl, n-C18:0) + Glycerol | cytosol | 2.7.8.- | SEVCU128_RS01790 or SEVCU128_RS11695 | -
CLPNS140: myristoyl-cardiolipin synthase | 2 Phosphatidylglycerol (ditetradecanoyl, n-C14:0) <=> cardiolipin (tetratetradecanoyl, n-C14:0) + Glycerol | cytosol | 2.7.8.- | SEVCU128_RS01790 or SEVCU128_RS11695 | -
CLPNS160: palmitoyl-cardiolipin synthase | 2 Phosphatidylglycerol (dihexadecanoyl, n-C16:0) <=> cardiolipin (tetrahexadecanoyl, n-C16:0) + Glycerol | cytosol | 2.7.8.- | SEVCU128_RS11695 or SEVCU128_RS01790 | -
CLPNSAI15: anteisopentadecanoyl-cardiolipin synthase | 2 Phosphatidylglycerol (12-methyl-tetradecanoyl, anteiso-C15) <=> cardiolipin (12-methyl-tetradecanoyl, anteiso-C15) + Glycerol | cytosol | 2.7.8.- | SEVCU128_RS01790 or SEVCU128_RS11695 | -
CLPNSAI17: anteisoheptadecanoyl-cardiolipin synthase | 2 Phosphatidylglycerol (14-methyl-hexadecanoyl, anteiso-C17) <=> cardiolipin (14-methyl-hexadecanoyl, anteiso-C17) + Glycerol | cytosol | 2.7.8.- | SEVCU128_RS11695 or SEVCU128_RS01790 | -
CLPNSI14: isotetradecanoyl-cardiolipin synthase | 2 Phosphatidylglycerol (12-methyltridecanoyl, iso-C14) <=> cardiolipin (12-methyl-tridecanoyl, iso-C14) + Glycerol | cytosol | 2.7.8.- | SEVCU128_RS01790 or SEVCU128_RS11695 | -
CLPNSI15: isopentadecanoyl-cardiolipin synthase | 2 Phosphatidylglycerol (13-methyltetradecanoyl, iso-C15) <=> cardiolipin (13-methyl-tetradecanoyl, iso-C15) + Glycerol | cytosol | 2.7.8.- | SEVCU128_RS11695 or SEVCU128_RS01790 | -
CLPNSI16: isohexadecanoyl-cardiolipin synthase | 2 Phosphatidylglycerol (14-methylpentadecanoyl, iso-C16) <=> cardiolipin (14-methyl-pentadecanoyl, iso-C16) + Glycerol | cytosol | 2.7.8.- | SEVCU128_RS01790 or SEVCU128_RS11695 | -
CLPNSI17: isoheptadecanoyl-cardiolipin synthase | 2 Phosphatidylglycerol (15-methyl-hexadecanoyl, iso-C17) <=> cardiolipin (15-methyl-hexadecanoyl, iso-C17) + Glycerol | cytosol | 2.7.8.- | SEVCU128_RS11695 or SEVCU128_RS01790 | -
GLYCDx: Glycerol dehydrogenase | Glycerol + Nicotinamide adenine dinucleotide => glycerone + proton + Nicotinamide adenine dinucleotide - reduced | cytosol | 1.1.1.6 | (SEVCU128_RS08110 or WP_002458095.1) or (WP_002458095.1 or SEVCU128_RS08110) | -
GLYK: Glycerol Kinase | ATP + Glycerol => ADP + Glycerol 3-phosphate + proton | cytosol | 2.7.1.30 | SEVCU128_RS11605 or WP_002489950.1 | -
G3PAT120: glycerol-3-phosphate acyltransferase (C12:0) | Dodecanoyl-ACP (n-C12:0ACP) + Glycerol 3-phosphate => 1-acyl-sn-glycerol 3-phosphate(2-) + acyl carrier protein | cytosol | 2.3.1.15 | SEVCU128_RS04100 and SEVCU128_RS03600 | -
AGPAT120: 1-tetradecanoyl-sn-glycerol 3-phosphate O-acyltransferase (n-C12:0) | 1-acyl-sn-glycerol 3-phosphate(2-) + Dodecanoyl-ACP (n-C12:0ACP) => acyl carrier protein + 1,2-didodecanoyl-sn-glycerol 3-phosphate | cytosol | 2.3.1.51 | SEVCU128_RS08560 or WP_002446687.1 | -
DASYN120: CDP-diacylglycerol synthetase (n-C12:0) | CTP + proton + 1,2-didodecanoyl-sn-glycerol 3-phosphate => CDP-1,2-didodecanoylglycerol + Diphosphate | cytosol | 2.7.7.41 | SEVCU128_RS11410 or EQW00_RS07940 [WP_001829499.1] | -
PGSA120: Phosphatidylglycerol synthase (n-C12:0) | CDP-1,2-didodecanoylglycerol + Glycerol 3-phosphate => CMP + proton + Phosphatidylglycerophosphate (didodecanoyl, n-C12:0) | cytosol | 2.7.8.5 | WP_002470245.1 or SEVCU128_RS11520 | -
LPLIPAL1A120: Lysophospholipase L1 (2-acylglycerophosphotidate, n-C12:0) | 1-acyl-sn-glycerol 3-phosphate(2-) + Water => laurate + Glycerol 3-phosphate + proton | cytosol | 3.1.1.5 | WP_002489951.1 or SEVCU128_RS11615 or SEVCU128_RS08405 or WP_002474670.1 | -
G3PAT140: glycerol-3-phosphate acyltransferase (C14:0) | Glycerol 3-phosphate + Myristoyl-ACP (n-C14:0ACP) => 1-tetradecanoyl-sn-glycerol 3-phosphate + acyl carrier protein | cytosol | 2.3.1.15 | SEVCU128_RS04100 and SEVCU128_RS03600 | -
AGPAT140: 1-tetradecanoyl-sn-glycerol 3-phosphate O-acyltransferase (n-C14:0) | 1-tetradecanoyl-sn-glycerol 3-phosphate + Myristoyl-ACP (n-C14:0ACP) => acyl carrier protein + 1,2-ditetradecanoyl-sn-glycerol 3-phosphate | cytosol | 2.3.1.51 | WP_002446687.1 or SEVCU128_RS08560 | -
LPLIPAL1A140: Lysophospholipase L1 (2-acylglycerophosphotidate, n-C14:0) | 1-tetradecanoyl-sn-glycerol 3-phosphate + Water => Glycerol 3-phosphate + proton + tetradecanoate (n-C14:0) | cytosol | 3.1.1.5 | SEVCU128_RS11615 or WP_002474670.1 or SEVCU128_RS08405 or WP_002489951.1 | -
G3PAT141: glycerol-3-phosphate acyltransferase (C14:1) | Glycerol 3-phosphate + cis-tetradec-7-enoyl-[acyl-carrier protein] (n-C14:1) => 1-tetradec-7-enoyl-sn-glycerol 3-phosphate + acyl carrier protein | cytosol | 2.3.1.15 | SEVCU128_RS03600 and SEVCU128_RS04100 | -
AGPAT141: 1-tetradec-7-enoyl-sn-glycerol 3-phosphate O-acyltransferase (n-C14:1) | 1-tetradec-7-enoyl-sn-glycerol 3-phosphate + cis-tetradec-7-enoyl-[acyl-carrier protein] (n-C14:1) => acyl carrier protein + 1,2-ditetradec-7-enoyl-sn-glycerol 3-phosphate | cytosol | 2.3.1.51 | SEVCU128_RS08560 or WP_002446687.1 | -
DASYN141: CDP-diacylglycerol synthetase (n-C14:1) | CTP + proton + 1,2-ditetradec-7-enoyl-sn-glycerol 3-phosphate => CDP-1,2-ditetradec-7-enoylglycerol + Diphosphate | cytosol | 2.7.7.41 | EQW00_RS07940 [WP_001829499.1] or SEVCU128_RS11410 | -
PGSA141: Phosphatidylglycerol synthase (n-C14:1) | CDP-1,2-ditetradec-7-enoylglycerol + Glycerol 3-phosphate => CMP + proton + Phosphatidylglycerophosphate (ditetradec-7-enoyl, n-C14:1) | cytosol | 2.7.8.5 | SEVCU128_RS11520 or WP_002470245.1 | -
LPLIPAL1A141: Lysophospholipase L1 (2-acylglycerophosphotidate, n-C14:1) | 1-tetradec-7-enoyl-sn-glycerol 3-phosphate + Water => Glycerol 3-phosphate + proton + tetradecenoate (n-C14:1) | cytosol | 3.1.1.5 | WP_002489951.1 or SEVCU128_RS11615 or SEVCU128_RS08405 or WP_002474670.1 | -
G3PAT160: glycerol-3-phosphate acyltransferase (C16:0) | Glycerol 3-phosphate + Palmitoyl-ACP (n-C16:0ACP) => 1-hexadecanoyl-sn-glycerol 3-phosphate + acyl carrier protein | cytosol | 2.3.1.15 | SEVCU128_RS03600 and SEVCU128_RS04100 | -
ACOAAGPAT160: palmitoyl-1-acylglycerol-3-phosphate O-acyltransferase | 1-hexadecanoyl-sn-glycerol 3-phosphate + Palmitoyl-CoA (n-C16:0CoA) => Coenzyme A + 1,2-dihexadecanoyl-sn-glycerol 3-phosphate | cytosol | 2.3.1.51 | WP_002446687.1 or SEVCU128_RS08560 | -
DASYN160: CDP-diacylglycerol synthetase (n-C16:0) | CTP + proton + 1,2-dihexadecanoyl-sn-glycerol 3-phosphate => CDP-1,2-dihexadecanoylglycerol + Diphosphate | cytosol | 2.7.7.41 | SEVCU128_RS11410 or EQW00_RS07940 [WP_001829499.1] | -
PGSA160: Phosphatidylglycerol synthase (n-C16:0) | CDP-1,2-dihexadecanoylglycerol + Glycerol 3-phosphate => CMP + proton + Phosphatidylglycerophosphate (dihexadecanoyl, n-C16:0) | cytosol | 2.7.8.5 | WP_002470245.1 or SEVCU128_RS11520 | -
AGPAT160: 1-hexadecanoyl-sn-glycerol 3-phosphate O-acyltransferase (n-C16:0) | 1-hexadecanoyl-sn-glycerol 3-phosphate + Palmitoyl-ACP (n-C16:0ACP) => acyl carrier protein + 1,2-dihexadecanoyl-sn-glycerol 3-phosphate | cytosol | 2.3.1.51 | WP_002446687.1 or SEVCU128_RS08560 | -
LPLIPAL1A160: Lysophospholipase L1 (2-acylglycerophosphotidate, n-C16:0) | 1-hexadecanoyl-sn-glycerol 3-phosphate + Water => Glycerol 3-phosphate + proton + Hexadecanoate (n-C16:0) | cytosol | 3.1.1.5 | WP_002489951.1 or WP_002474670.1 or SEVCU128_RS08405 or SEVCU128_RS11615 | -
G3PAT161: glycerol-3-phosphate acyltransferase (C16:1) | Glycerol 3-phosphate + cis-hexadec-9-enoyl-[acyl-carrier protein] (n-C16:1) => 1-hexadec-9-enoyl-sn-glycerol 3-phosphate + acyl carrier protein | cytosol | 2.3.1.15 | SEVCU128_RS04100 and SEVCU128_RS03600 | -
AGPAT161: 1-hexadec-7-enoyl-sn-glycerol 3-phosphate O-acyltransferase (n-C16:1) | 1-hexadec-9-enoyl-sn-glycerol 3-phosphate + cis-hexadec-9-enoyl-[acyl-carrier protein] (n-C16:1) => acyl carrier protein + 1,2-dihexadec-9-enoyl-sn-glycerol 3-phosphate | cytosol | 2.3.1.51 | SEVCU128_RS08560 or WP_002446687.1 | -
DASYN161: CDP-diacylglycerol synthetase (n-C16:1) | CTP + proton + 1,2-dihexadec-9-enoyl-sn-glycerol 3-phosphate => CDP-1,2-dihexadec-9-enoylglycerol + Diphosphate | cytosol | 2.7.7.41 | EQW00_RS07940 [WP_001829499.1] or SEVCU128_RS11410 | -
PGSA161: Phosphatidylglycerol synthase (n-C16:1) | CDP-1,2-dihexadec-9-enoylglycerol + Glycerol 3-phosphate => CMP + proton + Phosphatidylglycerophosphate (dihexadec-9-enoyl, n-C16:1) | cytosol | 2.7.8.5 | WP_002470245.1 or SEVCU128_RS11520 | -
LPLIPAL1A161: Lysophospholipase L1 (2-acylglycerophosphotidate, n-C16:1) | 1-hexadec-9-enoyl-sn-glycerol 3-phosphate + Water => Glycerol 3-phosphate + proton + Hexadecenoate (n-C16:1) | cytosol | 3.1.1.5 | WP_002489951.1 or WP_002474670.1 or SEVCU128_RS08405 or SEVCU128_RS11615 | -
G3PAT180: glycerol-3-phosphate acyltransferase (C18:0) | Glycerol 3-phosphate + Octadecanoyl-ACP (n-C18:0ACP) => 1-octadecanoyl-sn-glycerol 3-phosphate + acyl carrier protein | cytosol | 2.3.1.15 | SEVCU128_RS03600 and SEVCU128_RS04100 | -
AGPAT180: 1-octadecanoyl-sn-glycerol 3-phosphate O-acyltransferase (n-C18:0) | 1-octadecanoyl-sn-glycerol 3-phosphate + Octadecanoyl-ACP (n-C18:0ACP) => acyl carrier protein + 1,2-dioctadecanoyl-sn-glycerol 3-phosphate | cytosol | 2.3.1.51 | WP_002446687.1 or SEVCU128_RS08560 | -
PAPA180: Phosphatidate phosphatase (n-C18:0) | Water + 1,2-dioctadecanoyl-sn-glycerol 3-phosphate => 1,2-Diacyl-sn-glycerol (dioctadecanoyl, n-C18:0) + hydrogenphosphate | cytosol | 3.1.3.4 | - | -
DAGK180: diacylglycerol kinase (n-C18:0) | 1,2-Diacyl-sn-glycerol (dioctadecanoyl, n-C18:0) + ATP => ADP + proton + 1,2-dioctadecanoyl-sn-glycerol 3-phosphate | cytosol | 2.7.1.107 | WP_002446556.1 or WP_002473921.1 or SEVCU128_RS10375 | -
LPLIPAL1A180: Lysophospholipase L1 (2-acylglycerophosphotidate, n-C18:0) | 1-octadecanoyl-sn-glycerol 3-phosphate + Water => Glycerol 3-phosphate + proton + octadecanoate (n-C18:0) | cytosol | 3.1.1.5 | WP_002474670.1 or SEVCU128_RS08405 or SEVCU128_RS11615 or WP_002489951.1 | -
G3PAT181: glycerol-3-phosphate acyltransferase (C18:1) | Glycerol 3-phosphate + cis-octadec-11-enoyl-[acyl-carrier protein] (n-C18:1) => 1-octadec-11-enoyl-sn-glycerol 3-phosphate + acyl carrier protein | cytosol | 2.3.1.15 | SEVCU128_RS03600 and SEVCU128_RS04100 | -
AGPAT181: 1-octadec-7-enoyl-sn-glycerol 3-phosphate O-acyltransferase (n-C18:1) | 1-octadec-11-enoyl-sn-glycerol 3-phosphate + cis-octadec-11-enoyl-[acyl-carrier protein] (n-C18:1) => acyl carrier protein + 1,2-dioctadec-11-enoyl-sn-glycerol 3-phosphate | cytosol | 2.3.1.51 | WP_002446687.1 or SEVCU128_RS08560 | -
DASYN181: CDP-diacylglycerol synthetase (n-C18:1) | CTP + proton + 1,2-dioctadec-11-enoyl-sn-glycerol 3-phosphate => CDP-1,2-dioctadec-11-enoylglycerol + Diphosphate | cytosol | 2.7.7.41 | SEVCU128_RS11410 or EQW00_RS07940 [WP_001829499.1] | -
PGSA181: Phosphatidylglycerol synthase (n-C18:1) | CDP-1,2-dioctadec-11-enoylglycerol + Glycerol 3-phosphate => CMP + proton + Phosphatidylglycerophosphate (dioctadec-11-enoyl, n-C18:1) | cytosol | 2.7.8.5 | WP_002470245.1 or SEVCU128_RS11520 | -
LPLIPAL1A181: Lysophospholipase L1 (2-acylglycerophosphotidate, n-C18:1) | 1-octadec-11-enoyl-sn-glycerol 3-phosphate + Water => Glycerol 3-phosphate + proton + octadecenoate (n-C18:1) | cytosol | 3.1.1.5 | WP_002489951.1 or SEVCU128_RS11615 or SEVCU128_RS08405 or WP_002474670.1 | -
G3PATAI15: anteisopentadecanoyl-glycerol-3-phosphate O-acyltransferase | fa4coa,Anteiso-C15:0 CoA Anteisopentadecanoyl-CoA + Glycerol 3-phosphate + proton => 1-anteisopentadecanoyl-sn-glycerol 3-phosphate (12-methyl-tetradecanoyl, anteiso-C15) + Coenzyme A | cytosol | 2.3.1.15 | SEVCU128_RS03600 and SEVCU128_RS04100 | -
ACOAAGPATAI15: anteisopentadecanoyl-1-acylglycerol-3-phosphate O-acyltransferase | 1-anteisopentadecanoyl-sn-glycerol 3-phosphate (12-methyl-tetradecanoyl, anteiso-C15) + fa4coa,Anteiso-C15:0 CoA Anteisopentadecanoyl-CoA => Coenzyme A + proton + 1,2-dianteisopentadecanoyl-sn-glycerol 3-phosphate (12-methyl-tetradecanoyl, anteiso-C15) | cytosol | 2.3.1.51 | SEVCU128_RS08560 or WP_002446687.1 | -
DASYNAI15: anteisopentadecanoyl-phosphatidate cytidylyltransferase | CTP + proton + 1,2-dianteisopentadecanoyl-sn-glycerol 3-phosphate (12-methyl-tetradecanoyl, anteiso-C15) => CDP-1,2-dianteisopentadecanoylglycerol (12-methyl-tetradecanoyl, anteiso-C15) + Diphosphate | cytosol | 2.7.7.41 | SEVCU128_RS11410 or EQW00_RS07940 [WP_001829499.1] | -
PGSAAI15: anteisopentadecanoyl-CDPdiacylglycerolsn-glycerol-3-phosphate 3-phosphatidyltransferase | CDP-1,2-dianteisopentadecanoylglycerol (12-methyl-tetradecanoyl, anteiso-C15) + Glycerol 3-phosphate => CMP + proton + Phosphatidylglycerophosphate (12-methyl-tetradecanoyl, anteiso-C15) | cytosol | 2.7.8.5 | WP_002470245.1 or SEVCU128_RS11520 | -
G3PATAI17: anteisoheptadecanoyl-glycerol-3-phosphate O-acyltransferase | fa12coa,Anteiso-C17:0 CoA Anteisoheptadecanoyl-CoA + Glycerol 3-phosphate => 1-anteisoheptadecanoyl-sn-glycerol 3-phosphate (14-methyl-hexadecanoyl, anteiso-C17) + Coenzyme A | cytosol | 2.3.1.15 | SEVCU128_RS03600 and SEVCU128_RS04100 | -
ACOAAGPATAI17: anteisoheptadecanoyl-1-acylglycerol-3-phosphate O-acyltransferase | 1-anteisoheptadecanoyl-sn-glycerol 3-phosphate (14-methyl-hexadecanoyl, anteiso-C17) + fa12coa,Anteiso-C17:0 CoA Anteisoheptadecanoyl-CoA => Coenzyme A + 1,2-dianteisoheptadecanoyl-sn-glycerol 3-phosphate (14-methyl-hexadecanoyl, anteiso-C17) | cytosol | 2.3.1.51 | SEVCU128_RS08560 or WP_002446687.1 | -
DASYNAI17: anteisoheptadecanoyl-phosphatidate cytidylyltransferase | CTP + proton + 1,2-dianteisoheptadecanoyl-sn-glycerol 3-phosphate (14-methyl-hexadecanoyl, anteiso-C17) => CDP-1,2-dianteisoheptadecanoylglycerol (14-methyl-hexadecanoyl, anteiso-C17) + Diphosphate | cytosol | 2.7.7.41 | EQW00_RS07940 [WP_001829499.1] or SEVCU128_RS11410 | -
PGSAAI17: anteisoheptadecanoyl-CDPdiacylglycerolsn-glycerol-3-phosphate 3-phosphatidyltransferase | CDP-1,2-dianteisoheptadecanoylglycerol (14-methyl-hexadecanoyl, anteiso-C17) + Glycerol 3-phosphate => CMP + proton + Phosphatidylglycerophosphate (14-methyl-hexadecanoyl, anteiso-C17) | cytosol | 2.7.8.5 | SEVCU128_RS11520 or WP_002470245.1 | -
PGPPAI17: anteisoheptadecanoyl-Phosphatidylglycerophosphate phosphohydrolase | Water + Phosphatidylglycerophosphate (14-methyl-hexadecanoyl, anteiso-C17) => Phosphatidylglycerol (14-methyl-hexadecanoyl, anteiso-C17) + hydrogenphosphate | cytosol | 3.1.3.27 | - | -
PSSAAI17: anteisoheptadecanoyl-CDPdiacylglycerol-serine O-phosphatidyltransferase | CDP-1,2-dianteisoheptadecanoylglycerol (14-methyl-hexadecanoyl, anteiso-C17) + L-serine => CMP + proton + Phosphatidylserine (14-methyl-hexadecanoyl, anteiso-C17) | cytosol | 2.7.8.8 | - | -
PSDAI17: anteisoheptadecanoyl-phosphatidylserine decarboxylase | proton + Phosphatidylserine (14-methyl-hexadecanoyl, anteiso-C17) => Carbon dioxide + Phosphatidylethanolamine (14-methyl-hexadecanoyl, anteiso-C17) | cytosol | 4.1.1.65 | - | -
PAAI17P: anteisoheptadecanoyl-phosphatidic acid phosphatase | Water + 1,2-dianteisoheptadecanoyl-sn-glycerol 3-phosphate (14-methyl-hexadecanoyl, anteiso-C17) => 1,2-Dianteisoheptadecanoyl-sn-glycerol + hydrogenphosphate | cytosol | 3.1.3.4 | - | -
AIHDUDPMG: anteisoheptadecanoyl-UDP-glucosyltransferase (monoglucosyl) | 1,2-Dianteisoheptadecanoyl-sn-glycerol + UDPglucose <=> proton + Monoglucosyl-1,2 dianteisoheptadecanoylglycerol + UDP | cytosol | - | SEVCU128_RS09650 | -
AIHDUPDG: anteisoheptadecanoyl-UDP-glucosyltransferase (diglucosyl) | Monoglucosyl-1,2 dianteisoheptadecanoylglycerol + UDPglucose <=> Diglucosyl-1,2 dianteisoheptadecanoylglycerol + proton + UDP | cytosol | - | SEVCU128_RS09650 | -
IAHDGK: anteisoheptadecanoyl-Diacylglycerol kinase | 1,2-Dianteisoheptadecanoyl-sn-glycerol + ATP => ADP + proton + 1,2-dianteisoheptadecanoyl-sn-glycerol 3-phosphate (14-methyl-hexadecanoyl, anteiso-C17) | cytosol | 2.7.1.107 | SEVCU128_RS10375 or WP_002473921.1 or WP_002446556.1 | -
G3PATI14: isotetradecanoyl-glycerol-3-phosphate O-acyltransferase | Glycerol 3-phosphate + proton + fa1coa,Iso-C14:0 CoA Isotetradecanoyl-CoA => 1-isotetradecanoyl-sn-glycerol 3-phosphate (12-methyl-tridecanoyl, iso-C14) + Coenzyme A | cytosol | 2.3.1.15 | SEVCU128_RS03600 and SEVCU128_RS04100 | -
ACOAAGPATI14: isotetradecanoyl-1-acylglycerol-3-phosphate O-acyltransferase | 1-isotetradecanoyl-sn-glycerol 3-phosphate (12-methyl-tridecanoyl, iso-C14) + fa1coa,Iso-C14:0 CoA Isotetradecanoyl-CoA => Coenzyme A + proton + 1,2-diisotetradecanoyl-sn-glycerol 3-phosphate (12-methyl-tridecanoyl, iso-C14) | cytosol | 2.3.1.51 | SEVCU128_RS08560 or WP_002446687.1 | -
DASYNI14: isotetradecanoyl-phosphatidate cytidylyltransferase | CTP + proton + 1,2-diisotetradecanoyl-sn-glycerol 3-phosphate (12-methyl-tridecanoyl, iso-C14) => CDP-1,2-diisotetradecanoylglycerol (12-methyl-tridecanoyl, iso-C14) + Diphosphate | cytosol | 2.7.7.41 | EQW00_RS07940 [WP_001829499.1] or SEVCU128_RS11410 | -
PGSAI14: isotetradecanoyl-CDPdiacylglycerolsn-glycerol-3-phosphate 3-phosphatidyltransferase | CDP-1,2-diisotetradecanoylglycerol (12-methyl-tridecanoyl, iso-C14) + Glycerol 3-phosphate => CMP + proton + Phosphatidylglycerophosphate (12-methyltridecanoyl, iso-C14) | cytosol | 2.7.8.5 | WP_002470245.1 or SEVCU128_RS11520 | -
G3PATI15: isopentadecanoyl-glycerol-3-phosphate O-acyltransferase | Glycerol 3-phosphate + proton + fa3coa,Iso-C15:0 CoA Isopentadecanoyl-CoA => 1-isopentadecanoyl-sn-glycerol 3-phosphate (13-methyl-tetradecanoyl, iso-C15) + Coenzyme A | cytosol | 2.3.1.15 | SEVCU128_RS03600 and SEVCU128_RS04100 | -
ACOAAGPATI15: isopentadecanoyl-1-acylglycerol-3-phosphate O-acyltransferase | 1-isopentadecanoyl-sn-glycerol 3-phosphate (13-methyl-tetradecanoyl, iso-C15) + fa3coa,Iso-C15:0 CoA Isopentadecanoyl-CoA => Coenzyme A + proton + 1,2-diisopentadecanoyl-sn-glycerol 3-phosphate (13-methyl-tetradecanoyl, iso-C15) | cytosol | 2.3.1.51 | WP_002446687.1 or SEVCU128_RS08560 | -
DASYNI15: isopentadecanoyl-phosphatidate cytidylyltransferase | CTP + proton + 1,2-diisopentadecanoyl-sn-glycerol 3-phosphate (13-methyl-tetradecanoyl, iso-C15) => CDP-1,2-diisopentadecanoylglycerol (13-methyl-tetradecanoyl, iso-C15) + Diphosphate | cytosol | 2.7.7.41 | EQW00_RS07940 [WP_001829499.1] or SEVCU128_RS11410 | -
PGSAI15: isopentadecanoyl-CDPdiacylglycerolsn-glycerol-3-phosphate 3-phosphatidyltransferase | CDP-1,2-diisopentadecanoylglycerol (13-methyl-tetradecanoyl, iso-C15) + Glycerol 3-phosphate => CMP + proton + Phosphatidylglycerophosphate (13-methyltetradecanoyl, iso-C15) | cytosol | 2.7.8.5 | SEVCU128_RS11520 or WP_002470245.1 | -
G3PATI16: isohexadecanoyl-glycerol-3-phosphate O-acyltransferase | Glycerol 3-phosphate + proton + fa6coa,Iso-C16:0 CoA Isohexadecanoyl-CoA => 1-isohexadecanoyl-sn-glycerol 3-phosphate (14-methyl-pentadecanoyl, iso-C16) + Coenzyme A | cytosol | 2.3.1.15 | SEVCU128_RS03600 and SEVCU128_RS04100 | -